AGORA2 Escherichia coli EC4402: Phenylalanine metabolism
Organism: Escherichia coli EC4402
33 reactions and 36 genes.

1. 3-hydroxycinnamate hydroxylase, EC 1.14.13.-
   3-hydroxycinnamic acid + H+ + NADH + O2 => 2,3-dihydroxicinnamic acid + H2O + NAD+  (cytosol)
   Genes: ECEC4402_RS02780

2. 2,3-dihydroxycinnamate 1,2-dioxygenase, EC 1.13.11.16
   2,3-dihydroxicinnamic acid + O2 => H+ + 2-hydroxy-6-ketononatrienedioate  (cytosol)
   Genes: ECEC4402_RS02785

3. 2-hydroxy-6-ketononotrienedioate hydrolase, EC 3.7.1.14
   H2O + 2-hydroxy-6-ketononatrienedioate => Fumarate + H+ + 2-Oxopent-4-enoate  (cytosol)
   Genes: ECEC4402_RS02790

4. 2-oxopent-4-enoate hydratase, EC 4.2.1.80
   H2O + 2-Oxopent-4-enoate => 4-Hydroxy-2-oxopentanoate  (cytosol)
   Genes: WP_000160723.1 or ECEC4402_RS02795

5. 4-hydroxy-2-oxopentanoate aldolase, EC 4.1.3.39
   4-Hydroxy-2-oxopentanoate => Acetaldehyde + Pyruvate  (cytosol)
   Genes: (ECEC4402_RS02805 or WP_001013525.1) or (ECEC4402_RS02805 or WP_001013525.1)

6. 3-(3-hydroxy-phenyl)propionate hydroxylase, EC 1.14.13.-
   3-(3-hydroxy-phenyl)propionate + H+ + NADH + O2 => 3-(2,3-Dihydroxyphenyl)propanoate + H2O + NAD+  (cytosol)
   Genes: ECEC4402_RS02780

7. 2,3-dihydroxypheylpropionate 1,2-dioxygenase, EC 1.13.11.16
   3-(2,3-Dihydroxyphenyl)propanoate + O2 => H+ + 2-Hydroxy-6-oxonona-2,4-diene-1,9-dioate  (cytosol)
   Genes: ECEC4402_RS02785

8. 2-hydroxy-6-ketonona-2,4-dienedioic acid hydrolase, EC 3.7.1.-
   H2O + 2-Hydroxy-6-oxonona-2,4-diene-1,9-dioate => H+ + 2-Oxopent-4-enoate + Succinate  (cytosol)
   Genes: ECEC4402_RS02790

9. 3-deoxy-D-arabino-heptulosonate 7-phosphate synthetase, EC 4.1.2.15
   D-Erythrose 4-phosphate + H2O + Phosphoenolpyruvate => 2-Dehydro-3-deoxy-D-arabino-heptonate 7-phosphate + phosphate  (cytosol)
   Genes: unknown gene and (ECEC4402_RS04825 or ECEC4402_RS18855 or ECEC4402_RS12655) and unknown gene

10. 3-dehydroquinate synthase, EC 4.2.3.4
   2-Dehydro-3-deoxy-D-arabino-heptonate 7-phosphate => 3-Dehydroquinate + phosphate  (cytosol)
   Genes: ECEC4402_RS22895 or WP_000439863.1

11. 3-dehydroquinate dehydratase, irreversible, EC 4.2.1.10
   3-Dehydroquinate => 3-Dehydroshikimate + H2O  (cytosol)
   Genes: ECEC4402_RS12590

12. shikimate dehydrogenase, EC 1.1.1.25
   3-Dehydroshikimate + H+ + NADPH <=> NADP+ + Shikimate  (cytosol)
   Genes: ECEC4402_RS22440 or ECEC4402_RS12585 or WP_000451254.1 or WP_000383479.1

13. shikimate:NAD+ 3-oxidoreductase
   NAD+ + Shikimate <=> 3-Dehydroshikimate + H+ + NADH  (cytosol)
   Genes: WP_000383479.1

14. shikimate kinase, EC 2.7.1.71
   ATP + Shikimate => ADP + H+ + Shikimate 5-phosphate  (cytosol)
   Genes: 1005530.3.4085_1.peg

15. 3-phosphoshikimate 1-carboxyvinyltransferase, EC 2.5.1.19
   Phosphoenolpyruvate + Shikimate 5-phosphate <=> 5-O-(1-Carboxyvinyl)-3-phosphoshikimate + phosphate  (cytosol)
   Genes: 1005530.3.1095_6.peg

16. chorismate synthase, EC 4.2.3.5
   5-O-(1-Carboxyvinyl)-3-phosphoshikimate => chorismate + phosphate  (cytosol)
   Genes: 1005530.3.3000.peg

17. chorismate mutase, EC 5.4.99.5
   chorismate => Prephenate  (cytosol)
   Genes: 1005530.3.3321_10_13.peg or 1005530.3.3322_10_23.peg

18. L-arogenate aminotransferase
   L-Arogenate + 2-Oxoglutarate <=> L-glutamate + Prephenate  (cytosol)
   Genes: ECEC4402_RS21415 or WP_001297164.1

19. Phenylalanine Transaminase, EC 2.6.1.1, 2.6.1.42, 2.6.1.5, 2.6.1.57, 2.6.1.58, 2.6.1.9
   2-Oxoglutarate + L-phenylalanine <=> L-glutamate + keto-phenylpyruvate  (cytosol)
   Genes: 1005530.3.1115_16_21.peg or 1005530.3.1115_16_21.peg or 1005530.3.2600_20.peg or 1005530.3.4857_16.peg

20. L-arogenate:2-oxoglutarate aminotransferase, EC 2.6.1.57
   L-Arogenate + Oxaloacetate <=> L-aspartate + Prephenate  (cytosol)
   Genes: 1005530.3.1115_16_21.peg or 1005530.3.1115_16_21.peg or 1005530.3.2600_20.peg or 1005530.3.4857_16.peg

21. prephenate dehydratase, EC 4.2.1.51
   H+ + Prephenate => CO2 + H2O + keto-phenylpyruvate  (cytosol)
   Genes: 1005530.3.3321_10_13.peg

22. L-quinate:NADP+ 3-oxidoreductase
   NADP+ + Quinate <=> 3-Dehydroquinate + H+ + NADPH  (cytosol)
   Genes: WP_000383479.1

23. Quinate:NAD+ 5-oxidoreductase
   NAD+ + Quinate <=> 3-Dehydroquinate + H+ + NADH  (cytosol)
   Genes: WP_000383479.1

24. Melilotate 3-monooxygenase, EC 1.14.13.4
   H+ + Melilotate + NADH + O2 => 3-(2,3-Dihydroxyphenyl)propanoate + H2O + NAD+  (cytosol)
   Genes: ECEC4402_RS02780

25. Phenylacetate Coenzyme A Ligase, EC 6.2.1.30
   ATP + CoA + phenylacetate => AMP + phenylacetyl-CoA(4-) + Diphosphate  (cytosol)

26. predicted multicomponent oxygenase/reductase subunit for phenylacetic acid degradation, EC 1.14.13.149
   H2O + O2 + phenylacetyl-CoA(4-) => cis-dihydrodiol derivative of phenylacetyl-CoA  (cytosol)

27. Beta-ketoadipyl-CoA thiolase, EC 2.3.1.16
   CoA + cis-dihydrodiol derivative of phenylacetyl-CoA + H2O => Acetyl-CoA + 3-hydroxyadipyl-CoA  (cytosol)

28. L-Phenylalanine Carboxy-Lyase, EC 4.1.1.28, 4.1.1.53
   H+ + L-phenylalanine => CO2 + 2-phenylethanamine  (cytosol)
   Genes: WP_001005582.1 or ECEC4402_RS26460

29. Phenylpropanoate Dioxygenase, EC 1.14.12.19
   H+ + NADH + O2 + Phenylpropanoate => cis-3-(3-carboxyethyl)-3,5-cyclohexadiene-1,2-diol + NAD+  (cytosol)
   Genes: ECEC4402_RS18540 or ECEC4402_RS18545 or (ECEC4402_RS18560 and ECEC4402_RS18550)

30. 2,3-dihydroxyphenylpropionate dehydrogenase, EC 1.3.1.87
   cis-3-(3-carboxyethyl)-3,5-cyclohexadiene-1,2-diol + NAD+ => 3-(2,3-Dihydroxyphenyl)propanoate + H+ + NADH  (cytosol)
   Genes: ECEC4402_RS18555

31. L-Phenylalanine ammonia-lyase
   L-phenylalanine <=> trans-Cinnamate + Ammonium  (cytosol)
   Genes: WP_001301840.1 or ECEC4402_RS30335

32. Cinnamate dioxygenase, EC 1.14.12.19, 1.14.12.-
   trans-Cinnamate + H+ + NADH + O2 => cis-3-(3-carboxyethenyl)-3,5-cyclohexadiene-1,2-diol + NAD+  (cytosol)
   Genes: ECEC4402_RS18540 or ECEC4402_RS18545

33. 2,3-dihydroxycinnamate dehydrogenase, EC 1.3.1.87
   cis-3-(3-carboxyethenyl)-3,5-cyclohexadiene-1,2-diol + NAD+ => 2,3-dihydroxicinnamic acid + H+ + NADH  (cytosol)
   Genes: ECEC4402_RS18555

Genes: ECEC4402_RS02780, 1005530.3.3321_10_13.peg, 1005530.3.3322_10_23.peg, 1005530.3.3000.peg, ECEC4402_RS18540, ECEC4402_RS18545, ECEC4402_RS04825, ECEC4402_RS18855, ECEC4402_RS12655, ECEC4402_RS18555, ECEC4402_RS02785, ECEC4402_RS22895, WP_000439863.1, ECEC4402_RS12590, ECEC4402_RS02790, ECEC4402_RS02805, WP_001013525.1, ECEC4402_RS21415, WP_001297164.1, 1005530.3.1115_16_21.peg, 1005530.3.2600_20.peg, 1005530.3.4857_16.peg, WP_000160723.1, ECEC4402_RS02795, WP_001005582.1, ECEC4402_RS26460, ECEC4402_RS18560, ECEC4402_RS18550, 1005530.3.1095_6.peg, WP_001301840.1, ECEC4402_RS30335, WP_000383479.1, ECEC4402_RS22440, ECEC4402_RS12585, WP_000451254.1, 1005530.3.4085_1.peg